A KEGG organism pathway
Organism: Rhizobium etli bv. mimosae IE4771 (Prokaryotes > Bacteria > Alphaproteobacteria > Rhizobium)
Derived from the reference map by orthology, which does not show that the pathway is active here.

## Interactions and regulation (reference wiring, genes placed by orthology)
Key: -> activation, -| inhibition, => induced expression, =| repressed expression, --- binding, -+- dissociation, ..> indirect effect, -/- lost interaction, ... state change.
IE4771_CH01384 [pleC]/IE4771_CH02576 [pleC] -> pleD (phosphorylation)
IE4771_CH01384 [pleC]/IE4771_CH02576 [pleC] -| divK (dephosphorylation)
IE4771_CH01384 [pleC]/IE4771_CH02576 [pleC] --- IE4771_CH01338 [divJ]
divK -| IE4771_CH02455 [cckA]
IE4771_CH02455 [cckA] -> IE4771_CH03607 [chpT] (phosphorylation)
IE4771_CH03607 [chpT] -> ctrA (phosphorylation)
IE4771_CH03607 [chpT] -| IE4771_CH03887 [cpdR]/IE4771_CH04115 [cpdR] (phosphorylation)
ctrA => divK; ftsQ; ftsZ-1/ftsZ-2; ftsA; ftsW; murG; ccrM; IE4771_CH00226 [flp]/IE4771_CH04078 [flp]/IE4771_PE00308 [flp]; pleD
IE4771_CH01338 [divJ] -> divK; pleD (phosphorylation)
dnaA => dnaB
lon -| ccrM
the complex of clpP-1/clpP-2/clpP-3 + clpX -| ctrA
the complex of clpP-1/clpP-2/clpP-3 + clpX -| IE4771_CH03887 [cpdR]/IE4771_CH04115 [cpdR]

## Genes
lon (IE4771_CH01639): ATP-dependent protease La [K01338; EC 3.4.21.53]
clpP-1 (IE4771_CH01637): ATP-dependent Clp protease proteolytic subunit 1 [K01358; EC 3.4.21.92]
clpP-2 (IE4771_CH03324): ATP-dependent Clp protease proteolytic subunit 2 [K01358; EC 3.4.21.92]
clpP-3 (IE4771_PD00136): ATP-dependent Clp protease proteolytic subunit 3 [K01358; EC 3.4.21.92]
dnaA (IE4771_CH00395): chromosomal replication initiation protein DnaA [K02313]
dnaB (IE4771_CH01495): replicative DNA helicase [K02314; EC 5.6.2.3]
pleD (IE4771_CH01688): response regulator PleD [K02488; EC 2.7.7.65]
murG (IE4771_CH03110): undecaprenyldiphospho-muramoylpentapeptide beta-N-acetylglucosaminyltransferase [K02563; EC 2.4.1.227]
IE4771_CH00226: Flp/Fap pilin component protein [K02651]
IE4771_CH04078: Flp/Fap pilin component protein [K02651]
IE4771_PE00308: hypothetical protein [K02651]
ftsZ-1 (IE4771_CH02774): cell division protein FtsZ 1 [K03531]
ftsZ-2 (IE4771_CH03103): cell division protein FtsZ 2 [K03531]
clpX (IE4771_CH01638): ATP-dependent Clp protease ATP-binding subunit [K03544]
ftsW (IE4771_CH03111): cell division protein FtsW [K03588; EC 2.4.99.28]
ftsQ (IE4771_CH03105): cell division protein FtsQ [K03589]
ftsA (IE4771_CH03104): cell division protein FtsA [K03590]
IE4771_CH01384: sensor histidine kinase protein [K07716; EC 2.7.13.3]
IE4771_CH02576: sensor histidine kinase protein [K07716; EC 2.7.13.3]
IE4771_CH01338: sensor histidine kinase protein [K11357; EC 2.7.13.3]
divK (IE4771_CH01687): polar-differentiation response regulator DivK [K11443]
IE4771_CH02050: Zn-dependent metallopeptidase protein [K11749; EC 3.4.24.-]
ccrM (IE4771_CH01041): site-specific (adenine-specific) DNA-methyltransferase [K13581; EC 2.1.1.72]
ctrA (IE4771_CH03605): cell cycle response regulator CtrA [K13584]
IE4771_CH02455: sensor histidine kinase/response regulator hybrid protein [K13587; EC 2.7.13.3]
IE4771_CH03607: hypothetical protein [K13588]
IE4771_CH03887: response regulator CheY-like domain-containing protein [K13589]
IE4771_CH04115: response regulator CheY-like domain-containing protein [K13589]

This pathway is Cell cycle - Caulobacter - Rhizobium etli bv. mimosae IE4771.
KEGG pathway rei04112
Class: Cellular Processes > Cell growth and death
